AGORA2 Escherichia coli 2853500: Purine catabolism
Organism: Escherichia coli 2853500
17 reactions and 23 genes.

reaction | equation | compartment | EC | gene rule | PMID
5AIZCDC: 5aizc decarboxylase | 5-amino-1-(5-phospho-D-ribosyl)imidazole-4-carboxylate + H+ => 5-amino-1-(5-phospho-D-ribosyl)imidazole + CO2 | cytosol | 4.1.1.21 | (EC2853500_RS20060 and EC2853500_RS20065) or EC2853500_RS20065 or EC2853500_RS20060 | -
5HISAH: 5-Hydroxyisourate amidohydrolase | 5-Hydroxyisourate + H2O <=> 5-Hydroxy-2-oxo-4-ureido-2,5-dihydro-1H-imidazole-5-carboxylate + H+ | cytosol | - | WP_000126556.1 or EC2853500_RS16895 | -
ADA: Adenosine Deaminase | Adenosine + H2O + H+ => Inosine + Ammonium | cytosol | 3.5.4.4 | WP_000567490.1 or EC2853500_RS15455 | -
PUNP5: Purine-Nucleoside Phosphorylase (Inosine) | Inosine + phosphate <=> Hypoxanthine + alpha-D-Ribose 1-phosphate | cytosol | 2.4.2.1, 2.4.2.15 | EC2853500_RS00125 or WP_000224877.1 | -
PUNP6: Purine-Nucleoside Phosphorylase (Deoxyinosine) | Deoxyinosine + phosphate <=> 2-Deoxy-D-ribose 1-phosphate + Hypoxanthine | cytosol | 2.4.2.1, 2.4.2.4 | EC2853500_RS00125 or WP_000224877.1 | -
PUNP2: Purine-Nucleoside Phosphorylase (Deoxyadenosine) | 2-deoxyadenosine + phosphate <=> 2-Deoxy-D-ribose 1-phosphate + Adenine | cytosol | 2.4.2.1 | EC2853500_RS00125 or WP_000224877.1 | -
PUNP4: Purine-Nucleoside Phosphorylase (Deoxyguanosine) | Deoxyguanosine + phosphate <=> 2-Deoxy-D-ribose 1-phosphate + Guanine | cytosol | 2.4.2.1, 2.4.2.4 | EC2853500_RS00125 or WP_000224877.1 | -
GUAD: Guanine Deaminase | Guanine + H2O + H+ => Ammonium + Xanthine | cytosol | 3.5.4.3 | (EC2853500_RS07170 or WP_001564503.1) or (EC2853500_RS15455 or WP_000567490.1) | -
XPPTr: Xanthine phosphoribosyltransferase, reversible | Diphosphate + Xanthosine 5-phosphate <=> 5-Phospho-alpha-D-ribose 1-diphosphate + Xanthine | cytosol | 2.4.2.22, 2.4.2.8 | EC2853500_RS22010 or EC2853500_RS21310 or WP_001291990.1 | -
r0502: Xanthine:NAD+ Oxidoreductase | H2O + NAD+ + Xanthine => H+ + NADH + Urate | cytosol | 1.17.1.4 | EC2853500_RS21210 or (EC2853500_RS07255 and EC2853500_RS07245 and EC2853500_RS07250) | -
PUNP3: Purine-Nucleoside Phosphorylase (Guanosine) | Guanosine + phosphate <=> Guanine + alpha-D-Ribose 1-phosphate | cytosol | 2.4.2.1, 2.4.2.15 | EC2853500_RS00125 or WP_000224877.1 | -
PNSDOPRT: Purine nucleoside:orthophosphate ribosyltransferase | Nebularine + phosphate <=> Purine + alpha-D-Ribose 1-phosphate | cytosol | - | WP_000224877.1 | -
ADNUC: adenosine hydrolase | Adenosine + H2O => Adenine + D-ribose | cytosol | 3.2.2.8 | EC2853500_RS10975 or EC2853500_RS22475 | -
ALLTN: allantoinase | Allantoin + H2O => allantoate + H+ | cytosol | 3.5.2.5 | EC2853500_RS20115 | -
NTD11: 5-Nucleotidase (IMP) | H2O + IMP => Inosine + phosphate | cytosol | 3.1.3.5, 3.1.3.99 | EC2853500_RS20260 | -
URDGLYCD: ureidoglycolate dehydrogenase | NAD+ + (-)-Ureidoglycolate => H+ + NADH + Oxalureate | cytosol | 1.1.1.154 | (EC2853500_RS20090 or WP_000703894.1) or (EC2853500_RS20090 or WP_000703894.1) | -
URDGLYCR: (S)-urdglyc[c]:nad[c]P+ oxidoreductase | NADP+ + (-)-Ureidoglycolate <=> H+ + NADPH + Oxalureate | cytosol | 1.1.1.154 | (EC2853500_RS20090 or WP_000703894.1) or (EC2853500_RS20090 or WP_000703894.1) | -